Cardiolipin Biosynthesis CL(i-13:0/a-25:0/i-17:0/i-21:0) (SMP0056773, PW057691)

Organism: Homo sapiens
Category: Disease

Description
Cardiolipin (CL) is an important component of the inner mitochondrial membrane where it constitutes about 20% of the total lipid composition. It is essential for the optimal function of numerous enzymes that are involved in mitochondrial energy metabolism. (Wikipedia) Cardiolipin biosynthesis occurs mainly in the mitochondria, but there also exists an alternative synthesis route for CDP-diacylglycerol that takes place in the endoplasmic reticulum. This second route may supplement this pathway. All membrane-localized enzymes are coloured dark green in the image. First, dihydroxyacetone phosphate (or glycerone phosphate) from glycolysis is used by the cytosolic enzyme glycerol-3-phosphate dehydrogenase [NAD(+)] to synthesize sn-glycerol 3-phosphate. Second, the mitochondrial outer membrane enzyme glycerol-3-phosphate acyltransferase esterifies an acyl-group to the sn-1 position of sn-glycerol 3-phosphate to form 1-acyl-sn-glycerol 3-phosphate (lysophosphatidic acid or LPA). Third, the enzyme 1-acyl-sn-glycerol-3-phosphate acyltransferase converts LPA into phosphatidic acid (PA or 1,2-diacyl-sn-glycerol 3-phosphate) by esterifying an acyl-group to the sn-2 position of the glycerol backbone. PA is then transferred to the inner mitochondrial membrane to continue cardiolipin synthesis. Fourth, magnesium-dependent phosphatidate cytidylyltransferase catalyzes the conversion of PA into CDP-diacylglycerol. Fifth, CDP-diacylglycerol--glycerol-3-phosphate 3-phosphatidyltransferase synthesizes phosphatidylglycerophosphate (PGP). Sixth, phosphatidylglycerophosphatase and protein-tyrosine phosphatase dephosphorylates PGP to form phosphatidylglycerol (PG). Last, cardiolipin synthase catalyzes the synthesis of cardiolipin by transferring a phosphatidyl group from a second CDP-diacylglycerol to PG. It requires a divalent metal cation cofactor. Newly synthesized cardiolipins undergo remodeling, a process carried out by the enzyme tafazzin. A mutated tafazzin gene disrupts this post-synthetic remodeling and causes Barth syndrome (BTHS), an X-linked human disease (PMID: 16973164). BTHS patients seem to lack acyl specificity and consequently, many potential cardiolipin species can exist (PMID: 16226238).

Reactions
1. NADH + Dihydroxyacetone phosphate + Hydrogen Ion => NAD + Glycerol 3-phosphate; catalyst: Glycerol-3-phosphate dehydrogenase [NAD(+)], cytoplasmic (GPD1)
2. Isotridecanoyl-CoA + Glycerol 3-phosphate => Coenzyme A + LPA(i-13:0/0:0); catalyst: Glycerol-3-phosphate acyltransferase 1, mitochondrial (GPAM)
3. LPA(i-13:0/0:0) + Anteisopentacosanoyl-CoA => Coenzyme A + PA(i-13:0/a-25:0); catalyst: 1-acyl-sn-glycerol-3-phosphate acyltransferase epsilon (AGPAT5)
4. Cytidine triphosphate + PA(i-13:0/a-25:0) => CDP-DG(i-13:0/a-25:0) + Pyrophosphate; catalyst: Phosphatidate cytidylyltransferase 2 (CDS2); EC 2.7.7.41
5. CDP-DG(i-13:0/a-25:0) + Glycerol 3-phosphate => Cytidine monophosphate + PGP(i-13:0/a-25:0); catalyst: CDP-diacylglycerol--glycerol-3-phosphate 3-phosphatidyltransferase, mitochondrial (PGS1); EC 2.7.8.5
6. Water + PGP(i-13:0/a-25:0) => PG(i-13:0/a-25:0) + Phosphate; catalyst: Phosphatidylglycerophosphatase and protein-tyrosine phosphatase 1 (PTPMT1)
7. PG(i-13:0/a-25:0) + CDP-DG(i-17:0/i-21:0) => Cytidine monophosphate + CL(i-13:0/a-25:0/i-17:0/i-21:0); catalyst: Cardiolipin synthase (CRLS1)

Linked pathways
Glycolysis via Dihydroxyacetone phosphate

Proteins
Phosphatidate cytidylyltransferase 2 (CDS2, O95674); Cardiolipin synthase (CRLS1, Q9UJA2); CDP-diacylglycerol--glycerol-3-phosphate 3-phosphatidyltransferase, mitochondrial (PGS1, Q32NB8); Glycerol-3-phosphate acyltransferase 1, mitochondrial (GPAM, Q9HCL2); Glycerol-3-phosphate dehydrogenase [NAD(+)], cytoplasmic (GPD1, P21695); Phosphatidylglycerophosphatase and protein-tyrosine phosphatase 1 (PTPMT1, Q8WUK0); 1-acyl-sn-glycerol-3-phosphate acyltransferase epsilon (AGPAT5, Q9NUQ2)

Metabolites
Anteisopentacosanoyl-CoA; CDP-DG(i-13:0/a-25:0); CDP-DG(i-17:0/i-21:0); CL(i-13:0/a-25:0/i-17:0/i-21:0); Coenzyme A; Cytidine monophosphate; Cytidine triphosphate; Dihydroxyacetone phosphate; Glycerol 3-phosphate; Hydrogen Ion; Isotridecanoyl-CoA; LPA(i-13:0/0:0); NAD; NADH; PA(i-13:0/a-25:0); PG(i-13:0/a-25:0); PGP(i-13:0/a-25:0); Phosphate; Pyrophosphate; Water

References
PMID 16678169, PMID 21173190, PMID 22409430, PMID 18238778, PMID 16460752, PMID 24549054, PMID 7772607, PMID 14702039, PMID 17974005